Propanoate metabolism in Bacteroides sp. UBA7116 & UBA7052 (metagenomic species pangenome msp_0438)
Subsystem of Gut microbiome atlas model msp_0438, a genome-scale metabolic model of Bacteroides sp. UBA7116 & UBA7052 (metagenomic species pangenome msp_0438). It holds 11 reactions.
The model file names no subsystems; reactions are grouped by the subsystem or pathway that their identifiers have in BiGG, VMH, KEGG or MetaCyc, so a group may be only a fragment of its pathway.

1. Propinol adenylate:CoA ligase (AMP-forming) (rxn00675), EC 6.2.1.1, 6.2.1.17
   CoA + Propionyladenylate => AMP + Propionyl-CoA  (cytosol)

2. acetyl-CoA:phosphate acetyltransferase (rxn00670), EC 2.3.1.8
   Phosphate + H+ + Propionyl-CoA <=> CoA + Propionyl phosphate  (cytosol)

3. ATP:acetate phosphotransferase (rxn00985), EC 2.7.2.1, 2.7.2.15
   ADP + Propionyl phosphate => ATP + H+ + Propionate  (cytosol)

4. Propanoyl-CoA:(acceptor) 2,3-oxidoreductase (rxn06691), EC 1.3.99.3
   Propionyl-CoA + Electron-transferring flavoprotein <=> Acrylyl-CoA + Reduced electron-transferring flavoprotein  (cytosol)

5. 2-Hydroxybutyrate:NAD+ oxidoreductase (rxn00741), EC 1.1.1.27
   NADH + H+ + 2-Oxobutyrate => NAD + 2-Hydroxybutyrate  (cytosol)

6. Glycerone-phosphate phospho-lyase (rxn00748), EC 4.2.3.3
   Glycerone-phosphate => Phosphate + H+ + 2-Oxopropanal  (cytosol)

7. aldose reductase (methylglyoxal) (rxn01832), EC 1.1.1.-
   NADPH + H+ + 2-Oxopropanal => NADP + Acetol  (cytosol)

8. Propanoate:CoA ligase (AMP-forming) (rxn00986), EC 6.2.1.1, 6.2.1.17
   PPi + Propionyladenylate => ATP + H+ + Propionate  (cytosol)

9. Acetoacetyl-CoA:acetate CoA-transferase (rxn00990), EC 2.8.3.8
   Acetate + Acetoacetyl-CoA <=> Acetyl-CoA + Acetoacetate  (cytosol)

10. Propane-1,2-diol:NAD+ oxidoreductase (rxn01615), EC 1.1.1.77
   NADH + H+ + L-Lactaldehyde => NAD + 1,2-Propanediol  (cytosol)

11. Acetyl-CoA:formate C-acetyltransferase (rxn04794), EC 2.3.1.54
   CoA + 2-Oxobutyrate => Formate + Propionyl-CoA  (cytosol)